L-rhamnose degradation I in Lactiplantibacillus plantarum WCFS1
Subsystem of Generated from BioCyc Pathway/Genome Database (SystemsBioinformatics/pub-data), a genome-scale metabolic model of Lactiplantibacillus plantarum WCFS1. It holds 5 reactions and 4 genes.

1. RXN0-5306, EC 5.1.3.32
   alpha-L-rhamnopyranose -> beta-L-rhamnopyranose  (CCO-CYTOSOL)
   Genes: lp_3594
   Note: BIOCYC: RXN0-5306

2. L-Rhamnose ketol-isomerase, EC 5.3.1.14
   beta-L-rhamnopyranose -> keto-L-rhamnulose  (CCO-CYTOSOL)
   Genes: lp_3593
   Note: BIOCYC: RHAMNISOM-RXN

3. RXN-15356
   keto-L-rhamnulose -> L-rhamnulofuranose  (CCO-CYTOSOL)
   Note: BIOCYC: RXN-15356

4. ATP:L-rhamnulose 1-phosphotransferase, EC 2.7.1.5
   L-rhamnulofuranose + ATP -> L-rhamnulose 1-phosphate + H+ + ADP  (CCO-CYTOSOL)
   Genes: lp_3595
   Note: BIOCYC: RHAMNULOKIN-RXN

5. L-Rhamnulose-1-phosphate lactaldehyde-lyase, EC 4.1.2.19
   L-rhamnulose 1-phosphate -> (S)-lactaldehyde + glycerone phosphate  (CCO-CYTOSOL)
   Genes: lp_3592
   Note: BIOCYC: RHAMNULPALDOL-RXN